Streptococcus_thermophilus_LMG18311_basic (SystemsBioinformatics/pub-data): Transport, extracellular
Organism: Streptococcus thermophilus
14 reactions.
The model file names no subsystems; reactions are grouped by the subsystem or pathway that their identifiers have in BiGG, VMH, KEGG or MetaCyc, so a group may be only a fragment of its pathway.

reaction | equation | compartment | EC | gene rule | PMID
maltopentaose transport via ABC system | Maltopentaose [extra_organism] + H2O [cytosol] + ATP [cytosol] => Phosphate [cytosol] + Maltopentaose [cytosol] + ADP [cytosol] + H [cytosol] | several | - | - | -
maltotetraose transport via ABC system | Maltotetraose [extra_organism] + H2O [cytosol] + ATP [cytosol] => Phosphate [cytosol] + Maltotetraose [cytosol] + ADP [cytosol] + H [cytosol] | several | 3.6.3 | - | -
iron III transport | Fe3 [extra_organism] => Fe3 [cytosol] | several | - | - | -
potassium reversible transport via proton symport | K [extra_organism] + H [extra_organism] <=> H [cytosol] + K [cytosol] | several | - | - | -
O2 transport in via diffusion | O2 [extra_organism] <=> O2 [cytosol] | several | - | - | -
L glutamate transport inout via proton symporter | H [extra_organism] + L Glutamate [extra_organism] <=> L Glutamate [cytosol] + H [cytosol] | several | - | - | -
ammonia transport via diffusion | Ammonium [extra_organism] <=> Ammonium [cytosol] | several | - | - | -
OxalateFormate antiporter | Formate [cytosol] + Oxalate [extra_organism] <=> Formate [extra_organism] + Oxalate [cytosol] | several | - | - | -
Pantothenate reversible transport via proton symport | R Pantothenate [extra_organism] + H [extra_organism] <=> R Pantothenate [cytosol] + H [cytosol] | several | - | - | -
Glycoaldehydye reversible transport | Glycolaldehyde [extra_organism] <=> Glycolaldehyde [cytosol] | several | - | - | -
CO2 transport out via diffusion | CO2 [extra_organism] <=> CO2 [cytosol] | several | - | - | -
Urea transport via facilitate diffusion | Urea [extra_organism] <=> Urea [cytosol] | several | - | - | -
Nicotinic acid uptake | Nicotinate [extra_organism] => Nicotinate [cytosol] | several | - | - | -
L lactate reversible transport via proton symport | L Lactate [extra_organism] + H [extra_organism] <=> L Lactate [cytosol] + H [cytosol] | several | - | - | -